One subsystem of iYL1228 strain model KP12782, a genome-scale metabolic model of Klebsiella pneumoniae strain KP12782: 8 reactions and 9 genes.

- Isocitrate -> Glyoxylate + Succinate in the cytosol. Isocitrate lyase (EC 4.1.3.1), encoded by aceA.
- Acetyl-CoA + Glyoxylate + H2O -> CoA + H+ + L-Malate in the cytosol. Malate synthase (EC 2.3.3.9), encoded by aceB.
- L-Malate + NAD+ -> CO2 + NADH + Pyruvate in the cytosol. Malic enzyme (NAD) (EC 1.1.1.38, 1.1.1.39), encoded by sfcA.
- L-Malate + NADP+ -> CO2 + NADPH + Pyruvate in the cytosol. Malic enzyme (NADP) (EC 1.1.1.40), encoded by maeB.
- H2O + Diphosphate -> H+ + 2 Phosphate in the cytosol. Inorganic diphosphatase (EC 3.6.1.1), encoded by ppa or surE or ppx.
- H2O + Inorganic triphosphate -> H+ + Phosphate + Diphosphate in the cytosol. Inorganic triphosphatase (EC 3.6.1.25), encoded by ppx or surE.
- CO2 + H2O + Phosphoenolpyruvate -> H+ + Oxaloacetate + Phosphate in the cytosol. Phosphoenolpyruvate carboxylase (EC 4.1.1.31), encoded by ppc.
- ATP C10H12N5O13P3 + Oxaloacetate -> ADP C10H12N5O10P2 + CO2 + Phosphoenolpyruvate in the cytosol. Phosphoenolpyruvate carboxykinase (EC 4.1.1.49), encoded by pckA.

Genes: aceA, aceB, sfcA, maeB, ppa, surE, ppx, ppc, pckA

Subsystem: Anaplerotic Reactions